One subsystem of Gut microbiome atlas model msp_0144, a genome-scale metabolic model of [Clostridium] sp. CAG:138 (metagenomic species pangenome msp_0144): 3 reactions.
The model file names no subsystems; reactions are grouped by the subsystem or pathway that their identifiers have in BiGG, VMH, KEGG or MetaCyc, so a group may be only a fragment of its pathway.

- CTP + KDO → PPi + CMP-KDO in the cytosol. CTP:3-deoxy-D-manno-octulosonate cytidylyltransferase (EC 2.7.7.38), no gene assigned.
- H2O + UDP-2,3-bis(3-hydroxytetradecanoyl)glucosamine → UMP + Lipid X in the cytosol. UDP-2,3-bis(3-hydroxytetradecanoyl)glucosamine diphosphatase (EC 3.6.1.-), no gene assigned.
- kdo2-lipid iva + Dodecanoyl-ACP → Lauroyl-KDO2-lipid IV(A) + ACP in the cytosol. Endotoxin Synthesis (lauroyl transferase) (EC 2.3.1.-), no gene assigned.

Subsystem: Lipopolysaccharide biosynthesis